One subsystem of Path2Models BMID000000141364, a genome-scale metabolic model of Corynebacterium diphtheriae (strain 31A): 3 reactions and 6 genes.
The model assigns no subsystems; reactions are grouped by the KEGG pathway of their KEGG reaction, so a group may be only a fragment of its pathway. Arrows are two-way because the pipeline did not curate directions.

1. 5,10-Methylenetetrahydrofolate:glycine hydroxymethyltransferase, EC 2.1.2.1
   (6R)-5,10-methylenetetrahydrofolate + H2O + glycine <-> L-serine + (6S)-5,6,7,8-tetrahydrofolate  (intracellular)
   Genes: CD31A_0936 or MetaCyc_GH9X_959_MONOMER
   KEGG R00945

2. L-Asparagine amidohydrolase, EC 3.5.1.1, 3.5.1.38, 3.5.5.4
   NH4(+) + L-aspartate(1-) <-> L-asparagine zwitterion + H2O  (intracellular)
   Genes: CD31A_1603 or CD31A_1644 or MetaCyc_GH9X_1635_MONOMER
   KEGG R00485

3. L-aspartate:ammonia ligase (AMP-forming), EC 6.3.1.1, 6.3.5.4
   H(+) + diphosphate(3-) + AMP + L-asparagine zwitterion <-> NH4(+) + ATP + L-aspartate(1-)  (intracellular)
   Genes: CD31A_1603 or CD31A_1644 or MetaCyc_GH9X_1676_MONOMER
   KEGG R00483

Genes: CD31A_1603, CD31A_1644, MetaCyc_GH9X_1635_MONOMER, CD31A_0936, MetaCyc_GH9X_959_MONOMER, MetaCyc_GH9X_1676_MONOMER

Subsystem: Cyanoamino acid metabolism